SRR9220238.asm1 (Gibbons-Lab/2021_microbiome_course_data), a genome-scale metabolic model of an organism or community that the file does not name: subsystems with one or two reactions
The model file names no subsystems; reactions are grouped by the subsystem or pathway that their identifiers have in BiGG, VMH, KEGG or MetaCyc, so a group may be only a fragment of its pathway.

Pantothenate and CoA biosynthesis
- 2-Dehydropantoate <-> 3-Methyl-2-oxobutanoate + Formaldehyde in the cytosol. 2-dehydropantoate formaldehyde-lyase (3-methyl-2-oxobutanoate-forming) (EC 2.1.2.11, 4.1.2.12), no gene assigned.

Benzoate degradation
- CoA + 3-Oxoadipyl-CoA -> Acetyl-CoA + Succinyl-CoA in the cytosol. 3-oxoadipyl-CoA thiolase (EC 2.3.1.16, 2.3.1.174), no gene assigned.
- 4-Carboxymuconolactone + H+ -> 5-Oxo-4,5-dihydrofuran-2-acetate + CO2 in the cytosol. 4 carboxymuconolactone decarboxylase (EC 4.1.1.44), encoded by k141_22_383.

Aminosugars metabolism
- N-Acetyl-D-glucosamine 6-phosphate <-> N-Acetyl-D-glucosamine 1-phosphate in the cytosol. Phosphoacetylglucosamine mutase (EC 5.4.2.3), encoded by k141_21_41.

Selenoamino acid metabolism
- O-Acetyl-L-serine + Selenide -> Acetate + Selenocysteine in the cytosol. O3-Acetyl-L-serine acetate-lyase (adding hydrogen sulfide), cytosol (EC 2.5.1.47), encoded by k141_22_16.
- NADPH + Selenocysteine -> L-Alanine + NADP+ + Selenide in the cytosol. Selenocysteine lyase (nadph), encoded by k141_22_279.

Alternate Carbon, Butanediol Metabolism
- R Acetoin + CoA + NAD+ -> Acetaldehyde + Acetyl-CoA + H+ + NADH in the cytosol. Acetoin dehydrogenase, encoded by k141_22_393.

Lysine biosynthesis
- L-Glutamate + N-Acetyl-L-2-amino-6-oxopimelate <-> 2-Oxoglutarate + N6-Acetyl-LL-2,6-diaminoheptanedioate in the cytosol. E N-acetyl-L,L-diaminopimelate aminotransferase (EC 2.6.1.-), encoded by k141_22_515.
- H2O + N6-Acetyl-LL-2,6-diaminoheptanedioate <-> LL-2,6-Diaminoheptanedioate + Acetate in the cytosol. N-acetyl-L,L-diaminopimelate deacetylase (EC 3.5.1.47), encoded by k141_15_20.

Nucleotides
- DAMP + DATP <-> 2 DADP in the cytosol. Adenylate kinase (d form), encoded by k141_23_101.
- ADPglucose + H2O -> AMP + D-Glucose 1-phosphate + 2 H+ in the cytosol. ADPglucose diphosphatase (EC 3.6.1.13, 3.6.1.21, 3.6.1.9), no gene assigned.

Coenzymes and prosthetic groups
- 5-amino-1-(5-phospho-D-ribosyl)imidazole + H2O -> 4-Amino-5-hydroxymethyl-2-methylpyrimidine + Glycolaldehyde + 0.5 O2 + Phosphate in the cytosol. 4 amino 5 hydroxymethyl 2 methylpyrimidine synthetase, encoded by k141_22_339.

Amino acid metabolism: Cysteine and Methionine metabolism
- O Acetyl L homoserine + Hydrogen sulfide -> Acetate + L-Homocysteine + H+ in the cytosol. O-aceytlhomoserine thiol lyase, encoded by k141_11_1 or k141_22_155.

IMP Biosynthesis
- 5-amino-1-(5-phospho-D-ribosyl)imidazole + CO2 <-> 5-amino-1-(5-phospho-D-ribosyl)imidazole-4-carboxylate + H+ in the cytosol. Phosphoribosylaminoimidazole carboxylase (EC 4.1.1.21), encoded by k141_22_51 or k141_22_52 or (k141_22_51 and k141_22_52).

Stickland Reaction
- (S)-3-Methyl-2-oxopentanoate + L-Glutamate <-> 2-Oxoglutarate + L-Isoleucine in the cytosol. Branched-chain-amino-acid transaminase, encoded by k141_22_312.
- 2-Oxoglutarate + D-Alanine <-> D-Glutamate + Pyruvate in the cytosol. D-alanine transaminase (EC 2.6.1.21), encoded by k141_16_30.

Glycerolipid metabolism
- D-Glyceraldehyde + H+ + NADPH <-> Glycerol + NADP+ in the cytosol. Alcohol dehydrogenase  glycerol  NADP (EC 1.1.1.2, 1.1.1.21, 1.1.1.372, 1.1.1.72), encoded by k141_17_45 or k141_23_124 or k141_23_36.

Other Amino Acid Metabolism
- Acetamide + H2O -> Acetate + Ammonium in the cytosol. Amidase (EC 3.5.1.4), encoded by k141_16_51.
- Choline + NAD+ -> Betaine aldehyde + H+ + NADH in the cytosol. Choline dehydrogenase (EC 1.1.1.1), encoded by k141_23_124 or k141_23_36.

Phenylalanine, tyrosine and tryptophan biosynthesis
- Chorismate + Ammonium -> Anthranilate + H2O + H+ + Pyruvate in the cytosol. Anthranilate synthase 2 (EC 4.1.3.27), encoded by k141_20_52 or k141_22_462 or (k141_20_52 and k141_22_462).

Cofactor and Prosthetic Group Biosynthesis, Pantothenate and CoA Biosynthesis
- ATP + H+ + Pantetheine 4'-phosphate -> Dephospho-CoA + Diphosphate in the cytosol. ATP:pantetheine-4'-phosphate adenylyltransferase (EC 2.7.7.3), encoded by k141_23_226.

Alanine, aspartate and glutamate metabolism
- L-Aspartate + H+ -> L-Alanine + CO2 in the cytosol. Aspartate 4-decarboxylase (EC 4.1.1.12), encoded by k141_15_262.

Cell Envelope Biosynthesis, Cellulose Metabolism
- Cellobiose + H2O -> 2 D-Glucose in the periplasm. Beta glucosidase  periplasmic, encoded by k141_15_236.

Other function
- Choline + FAD -> Betaine aldehyde + FADH2 in the cytosol. Choline dehydrogenase  FAD dependent (EC 1.1.99.1), encoded by k141_22_58.

Carbon metabolism
- Carbon monoxide + 2 Oxidized ferredoxin + H2O <-> CO2 + 2 Reduced ferredoxin + 2 H+ in the cytosol. MNXR26399, no gene assigned.

Heavy Metal Tolerance
- Copper [cytosol] + H+ [periplasm] + Potassium [periplasm] -> Copper [periplasm] + H+ [cytosol] + Potassium [cytosol]. Copper  Cu2  transport out via proton antiport  periplasm, encoded by k141_15_144.

Membrane bioenergetics
- 2 H+ [cytosol] + Menaquinol 7 [cytosol] + 0.5 O2 [cytosol] -> H2O [cytosol] + 2 H+ [extracellular space] + Menaquinone 7 [cytosol]. Menaquinol oxidase  71 protons, encoded by k141_16_99.

Alternate Carbon and Nitrogen source, D Amino acids Metabolism
- L-Methionine <-> D-Methionine in the cytosol. Methionine racemase, no gene assigned.
- FAD + H2O + D-Methionine -> 2-keto-4-methylthiobutyrate + FADH2 + Ammonium in the cytosol. D Amino acid dehydrogenase  D met, no gene assigned.

One carbon pool by folate
- 7,8-Dihydrofolate + H+ + NADH -> NAD+ + 5,6,7,8-Tetrahydrofolate in the cytosol. Dihydrofolate reductase (NAD+) (EC 1.5.1.3), encoded by k141_23_51.
- S Aminomethyldihydrolipoylprotein CH6NS2X + 5,6,7,8-Tetrahydrofolate -> Dihydrolipolprotein H2S2X + 5,10-Methylenetetrahydrofolate + Ammonium in the cytosol. Glycine cleavage complex (EC 2.1.2.10), encoded by k141_4_8.

NAD Metabolism
- Deamino-NAD+ + H2O -> AMP + 2 H+ + Nicotinate D-ribonucleotide in the cytosol. Deamino-NAD+ nucleotidohydrolase (EC 3.6.1.22, 3.6.1.9), encoded by k141_4_7.
- ATP + Deamino-NAD+ + L-Glutamine + H2O -> AMP + L-Glutamate + H+ + NAD+ + Diphosphate in the cytosol. Nicotinate-mononucleotide adenylyltransferase (EC 6.3.5.1), encoded by k141_15_19.

Pyrimidine catabolism
- 5,6-dihydrouracil + NADP+ <-> H+ + NADPH + Uracil in the cytosol. Dihydrouracil dehydrogenase (NADP) (EC 1.3.1.2), encoded by k141_22_336.

Methionine Salvage
- 2,3-diketo-5-methylthio-1-phosphopentane + H2O -> 1,2-Dihydroxy-5-(methylthio)pent-1-en-3-one + Phosphate in the cytosol. Enolase-phosphatase E1 (EC 3.1.3.77), no gene assigned.

Cholesterol metabolism
- Farnesyl diphosphate + Isopentenyl diphosphate -> Geranylgeranyl diphosphate + Diphosphate in the cytosol. Farnesyltranstransferase (EC 2.5.1.29), encoded by k141_15_194 or k141_15_50.
- Acetoacetyl-CoA + Acetyl-CoA + H2O -> CoA + H+ + Hydroxymethylglutaryl CoA in the cytosol. Hydroxymethylglutaryl CoA synthase (EC 2.3.3.10), no gene assigned.

Lysine degradation
- Glutaryl-CoA mitochondria <-> Crotonoyl-CoA + CO2 + H+ in the cytosol. GCDH, no gene assigned.
- 2 Oxoadipate + Lipoamide + H+ -> S-Glutaryldihydrolipoamide + CO2 in the cytosol. OGDE1, no gene assigned.

Alternate Carbon, Ascorbate and Aldarate Metabolism
- D-Glucuronate + H2O + NAD+ <-> D-Glucarate + 2 H+ + NADH in the cytosol. Glucoronate dehydrogenase, no gene assigned.

Glucan Metabolism
- Beta-1,3/1,4-glucan (Barley, n=4, Glc beta1->3,4 Glc) + 3 H2O -> 4 D-Glucose in the cytosol. Glucan hydrolysis by beta-1,4- and beta-1,3 glucosidase, encoded by k141_15_232 or k141_15_236.
- Beta-1,3/1,4-glucan (Barley, n=6, Glc beta1->3,4 Glc) + 5 H2O -> 6 D-Glucose in the cytosol. Glucan hydrolysis by beta-1,4- and beta-1,3 glucosidase, encoded by k141_15_232 or k141_15_236.

Glutathione metabolism
- 2 Reduced glutathione + Hydrogen peroxide -> Oxidized glutathione + 2 H2O in the cytosol. Glutathione peridoxase (EC 1.11.1.9), encoded by k141_13_1.

Hydrogen production
- H+ + NADPH <-> Hydrogen + NADP+ in the cytosol. Bidirectional [NiFe] Hydrogenase (EC 1.12.1.3, 1.12.1.5), no gene assigned.

Phenylacetyl-CoA pathway
- (3S)-3-Hydroxyadipyl-CoA -> Hydrogen + 3-Oxoadipyl-CoA in the cytosol. 3-hydroxyadipyl-CoA dehydrogenase, encoded by k141_22_239.

Sulfite metabolism
- Mercaptopyruvate + Sulfite -> Pyruvate + Thiosulfate in the cytosol. 3-Mercaptopyruvate:Cyanide Sulfurtransferase, no gene assigned.

Citrate cycle (TCA cycle)
- Isocitrate + NAD+ <-> 2-Oxoglutarate + CO2 + NADH in the cytosol. Isocitrate dehydrogenase (NAD) (EC 1.1.1.286, 1.1.1.41), encoded by k141_4_11.

Fatty acid elongation
- Acetyl-CoA + 20 H+ + 7 Malonyl CoA + 14 NADPH -> 7 CO2 + 8 CoA + 6 H2O + Hexadecanoate (n-C16:0) + 14 NADP+ in the cytosol. B-ketoacyl synthetase (palmitate, n-C16:0) (EC 2.3.1.41, 2.3.1.85), encoded by k141_22_317.

L-alpha-aminoadipic acid (L-AAA) biosynthesis
- 2-Oxoglutarate + L-Lysine <-> L 2 Aminoadipate 6 semialdehyde + L-Glutamate in the cytosol. R00457, no gene assigned.

Laminarine Metabolism
- H2O + Laminaribiose -> 2 D-Glucose in the cytosol. Laminaribiase, encoded by k141_15_232 or k141_15_236.

Mannan Metabolism
- H2O + Mannotriose (beta-1,4) -> D-Mannose + Mannobiose (beta-1,4) in the cytosol. Mannase, no gene assigned.
- H2O + Mannobiose (beta-1,4) -> 2 D-Mannose in the cytosol. Mannase, no gene assigned.

Alternate Carbon
- D-Mannose <-> D-Glucose in the cytosol. Manose epimerase, encoded by k141_15_126.

Terpenoid backbone biosynthesis
- 2-C-methyl-D-erythritol 2,4-cyclodiphosphate + Reduced ferredoxin + H+ <-> Oxidized ferredoxin + 1-hydroxy-2-methyl-2-(E)-butenyl 4-diphosphate + H2O in the cytosol. MECDPDH4E, encoded by k141_15_197.
- 2-C-methyl-D-erythritol 2,4-cyclodiphosphate + NADPH -> 1-hydroxy-2-methyl-2-(E)-butenyl 4-diphosphate + H2O + NADP+ in the cytosol. 2C-methyl-D-erythritol 2,4 cyclodiphosphate dehydratase, encoded by k141_15_197.

Cofactor biosynthesis: Folate biosynthesis
- 2 H+ + 5,10-Methylenetetrahydrofolate + NADPH -> 5-Methyltetrahydrofolate + NADP+ in the cytosol. 5, 10 methylenetetrahydrofolate reductase NADPH (EC 1.5.1.20), encoded by k141_22_329.

Nicotinate and nicotinamide metabolism
- H+ + Nicotinate + 5-Phospho-alpha-D-ribose 1-diphosphate <-> Nicotinate D-ribonucleotide + Diphosphate in the cytosol. NAPRTase (rev) (EC 2.4.2.11), encoded by k141_23_220.
- L-Aspartate + NAD+ -> 2 H+ + Iminoaspartate + NADH in the cytosol. L-aspartate oxidase (EC 1.4.1.21), no gene assigned.

Channel-type facilitator
- Nitrite [cytosol] <-> Nitrite [extracellular space]. Nitrite transport, extracellular, no gene assigned.
- Zinc [extracellular space] -> Zinc [cytosol]. Cation Diffusion Facilitator (Cdf) Tcdb:2.A.4.2.3, encoded by k141_22_368.

Other
- H+ + Ammonia <-> Ammonium in the cytosol. Ammomnium proton dissociation, spontaneous (no gene).

NO3 transport
- Nitrate [extracellular space] <-> Nitrate [cytosol]. Nitrate transport, extracellular, no gene assigned.

Biomass and maintenance functions
- ATP + H2O -> ADP + H+ + Phosphate in the cytosol. Nucleoside-triphosphatase (ATP) (EC 3.6.1.15, 3.6.1.3, 3.6.1.5, 3.6.1.8, 3.6.3.1, 3.6.3.10, 3.6.3.11, 3.6.3.12, 3.6.3.14, 3.6.3.15, 3.6.3.16, 3.6.3.17, 3.6.3.18, 3.6.3.19, 3.6.3.2, 3.6.3.20, 3.6.3.21, 3.6.3.22, 3.6.3.23, 3.6.3.24, 3.6.3.25, 3.6.3.26, 3.6.3.27, 3.6.3.28, 3.6.3.29, 3.6.3.3, 3.6.3.30, 3.6.3.31, 3.6.3.32, 3.6.3.33, 3.6.3.34, 3.6.3.35, 3.6.3.36, 3.6.3.37, 3.6.3.38, 3.6.3.39, 3.6.3.4, 3.6.3.40, 3.6.3.41, 3.6.3.42, 3.6.3.43, 3.6.3.44, 3.6.3.46, 3.6.3.47, 3.6.3.48, 3.6.3.49, 3.6.3.5, 3.6.3.50, 3.6.3.51, 3.6.3.52, 3.6.3.53, 3.6.3.54, 3.6.3.6, 3.6.3.7, 3.6.3.8, 3.6.3.9, 3.6.4.1, 3.6.4.10, 3.6.4.11, 3.6.4.12, 3.6.4.13, 3.6.4.2, 3.6.4.3, 3.6.4.4, 3.6.4.5, 3.6.4.6, 3.6.4.7, 3.6.4.8, 3.6.4.9), encoded by k141_19_15.
- ATP + H2O -> ADP + H+ + Phosphate in the cytosol. ATP maintenance requirement (EC 3.6.1.15, 3.6.1.3, 3.6.1.5), no gene assigned.

Nitrite metabolism
- Nitrate + Reduced thioredoxin -> H2O + Nitrite + Oxidized thioredoxin in the cytosol. NTRARz, encoded by k141_13_1.

Ubiquinone and other terpenoid-quinone biosynthesis
- All-trans-Heptaprenyl diphosphate + Isopentenyl diphosphate -> All-trans-Octaprenyl diphosphate + Diphosphate in the cytosol. R05611, no gene assigned.

ORN transport
- ATP [cytosol] + H2O [cytosol] + Ornithine [extracellular space] -> ADP [cytosol] + H+ [cytosol] + Ornithine [cytosol] + Phosphate [cytosol]. Ornithine transport via ABC system (EC 3.6.3.21), encoded by k141_22_34.

TCA cycle
- ATP + Bicarbonate + Pyruvate -> ADP + H+ + Oxaloacetate + Phosphate in the cytosol. Pyruvate carboxylase (EC 6.4.1.1), encoded by k141_23_194.
- Dihydrolipoamide + NAD+ -> H+ + Lipoamide + NADH in the cytosol. Pyruvate dehydrogenase (dihydrolipoamide dehydrogenase) reversible (EC 1.8.1.4), encoded by k141_13_2 or k141_22_533.

Glycolysis
- CoA + FMN C17H19N4O9P + H+ + Pyruvate -> Acetyl-CoA + CO2 + Reduced FMN in the cytosol. PDH2, no gene assigned.

Vitamin B6 metabolism
- Pyridoxamine + Pyruvate <-> L-Alanine + Pyridoxal in the cytosol. Pyridoxamine-pyruvic transaminase, no gene assigned.
- H+ + NADPH + Pyridoxal -> NADP+ + Pyridoxine in the cytosol. Pyridoxine:NADP+ 4-oxidoreductase (EC 1.1.1.65), encoded by k141_23_224.

Phenylalanine metabolism
- H2O + O2 + Phenethylamine -> Hydrogen peroxide + Ammonium + Phenylacetaldehyde in the cytosol. Phenethylamine oxidase (EC 1.4.3.21, 1.4.3.22, 1.4.3.4, 1.4.3.6), no gene assigned.

Aromatic Compounds Degradation, Phenylacetyl CoA Catabolom
- Phenylethyl alcohol + Pyrroloquinoline-quinone + H+ -> Phenylacetaldehyde + Reduced pyrroloquinoline-quinone in the periplasm. PhenylethylalcoholPQQ oxidoreductase, no gene assigned.

Pyruvate metabolism/TCA Reactions
- Bicarbonate + Phosphoenolpyruvate -> Oxaloacetate + Phosphate in the cytosol. Phosphoenolpyruvate carboxylase, encoded by k141_20_39.

Calvin cycle/Pentose phosphate pathway
- D-Fructose 6-phosphate + Phosphate -> Acetyl phosphate + D-Erythrose 4-phosphate + H2O in the cytosol. Phosphoketolase (fructose-6-phosphate utilizing), encoded by k141_22_251.

Propanoate metabolism
- ATP + Bicarbonate + Propanoyl-CoA -> ADP + H+ + (S)-Methylmalonyl-CoA + Phosphate in the cytosol. Propionyl-CoA carboxylase (EC 6.4.1.3), encoded by k141_23_193 or (k141_23_193 and k141_23_194).

Inorganic polyphosphates metabolism
- 47 GDP + Polyphosphate 50 -> 47 GTP + Inorganic triphosphate in the cytosol. Polyphosphate utilization  GDP dependent, encoded by k141_23_330.
- 47 ATP + Inorganic triphosphate <-> 47 ADP + Polyphosphate 50 in the cytosol. Polyphosphate kinase  PolyP synthesis, encoded by k141_23_330.

CoA Biosynthesis
- D-4'-Phosphopantothenate + ATP + L-Cysteine -> N-((R)-4-Phosphopantothenoyl)-L-cysteine + AMP + H+ + Diphosphate in the cytosol. 4'-Phosphopantothenate:L-cysteine ligase (EC 6.3.2.5), encoded by k141_22_10.

Translation
- Alpha-D-Ribose 5-phosphate + Uracil -> H2O + Pseudouridine 5 phosphate in the cytosol. Pseudouridylate synthase, encoded by k141_11_45 or k141_15_164.

Raffinose Metabolism
- H2O + Raffinose -> D-Fructose + Melibiose in the cytosol. Raffinose hydrolyzing enzyme (EC 3.2.1.26), encoded by k141_15_190.

Alternate Carbon source
- H2O + Raffinose -> D-Fructose + Melibiose in the periplasm. Raffinose hydrolase (EC 3.2.1.26), encoded by k141_15_190.

Carbohydrate Metabolism
- ATP + D-Ribose -> ADP + Alpha-D-Ribose 5-phosphate + H+ in the cytosol. Ribokinase reversible, encoded by k141_16_30.

Oxidoreduction of electron transfer metabolites
- H+ + NADPH + Succinyl-CoA <-> CoA + NADP+ + Succinic semialdehyde in the cytosol. Succinyl-coA reductase (NADPH) (EC 1.2.1.76), encoded by k141_23_124.

Phosphate and sulfur
- 3 H2O + Hydrogen sulfide + 3 NADP+ <-> 5 H+ + 3 NADPH + Sulfite in the cytosol. Sulfite reductase  NADPH2 (EC 1.8.1.2), no gene assigned.

Thiamin Biosynthesis
- L-Cysteine + 1-deoxy-D-xylulose + L-Tyrosine -> 4-Hydroxy-benzyl alcohol + 4-Methyl-5-(2-hydroxyethyl)-thiazole + CO2 + H2O + 2 H+ + Ammonium + Pyruvate in the cytosol. THZSN, encoded by k141_23_377.

Tryptophan metabolism
- 2-Oxoglutarate + L-Tryptophan <-> L-Glutamate + Indolepyruvate in the cytosol. Tryptophan transaminase (EC 2.6.1.27), encoded by k141_13_13 or k141_15_262 or k141_23_203 or k141_23_253.

Aminosugar metabolism
- UDP-N-acetyl-D-glucosamine <-> UDP-N-acetyl-D-galactosamine in the cytosol. UDP-N-acetylglucosamine 4-epimerase (EC 5.1.3.2, 5.1.3.7), encoded by k141_23_48.

Peptidoglycan Metabolism
- Undecaprenyl-diphospho-N-acetylmuramoyl-L-alanyl-gamma-D-glutamyl-L-lysyl-D-alanyl-D-alanine + UDP-N-acetyl-D-glucosamine -> H+ + Undecaprenyl-diphospho-N-acetylmuramoyl-(N-acetylglucosamine)-L-alanyl-gamma-D-glutamyl-L-lysyl-D-alanyl-D-alanine + UDP in the cytosol. UDP-N-acetylglucosamine-N-acetylmuramyl-(pentapeptide)pyrophosphoryl-undecaprenol N-acetylglucosamine transferase (EC 2.4.1.227), encoded by k141_15_129.